AGORA2 Salmonella enterica subsp enterica serovar Gallinarum str 9184: ROS detoxification
Organism: Salmonella enterica subsp enterica serovar Gallinarum str 9184
3 reactions and 9 genes.

1. Superoxide Dismutase (SPODM), EC 1.15.1.1
   2 proton + 2 superoxide → Hydrogen peroxide + O2  (cytosol)
   Genes: SEEG9184_RS02870 or (SEEG9184_RS12220 or WP_000007299.1) or (SEEG9184_RS12265 or SEEG9184_RS14635)

2. hydrogen peroxide reductase (thioredoxin) (THIORDXi), EC 1.11.1.7
   Hydrogen peroxide + Reduced thioredoxin → 2 Water + Oxidized thioredoxin  (cytosol)
   Genes: SEEG9184_RS03410

3. Hydrogen-Peroxide:Hydrogen-Peroxide Oxidoreductase Ec:1.11.1.6 (r0010)
   2 Hydrogen peroxide → 2 Water + O2  (cytosol)
   Genes: (SEEG9184_RS03150 or WP_000019111.1 or SEEG9184_RS11635) or (SEEG9184_RS03150 or WP_000019111.1 or SEEG9184_RS11635)

Genes: SEEG9184_RS02870, SEEG9184_RS12220, WP_000007299.1, SEEG9184_RS12265, SEEG9184_RS14635, SEEG9184_RS03410, SEEG9184_RS03150, WP_000019111.1, SEEG9184_RS11635